GCA_000011065.1 (dienerlab/2026_strain_course): pentose phosphate pathway (oxidative branch) I
Organism: an organism or community that the file does not name
6 reactions and 3 genes.

reaction | equation | compartment | EC | gene rule | PMID
D-glucose-6-phosphate:NADP+ 1-oxidoreductase | NADP + D-glucose-6-phosphate ⇌ H+ + NADPH + 6-phospho-D-glucono-1-5-lactone | cytosol | 1.1.1.49 | AE015928_1_1256 | -
6-Phospho-D-glucono-1,5-lactone lactonohydrolase | H2O + 6-phospho-D-glucono-1-5-lactone → H+ + 6-Phospho-D-gluconate | cytosol | 3.1.1.31 | AE015928_1_4511 | -
6-Phospho-D-gluconate:NADP+ 2-oxidoreductase (decarboxylating) | NADP + 6-Phospho-D-gluconate → CO2 + NADPH + D-Ribulose5-phosphate | cytosol | 1.1.1.44 | AE015928_1_1257 | -
rxn11040 | NAD + 6-Phospho-D-gluconate → CO2 + NADH + D-Ribulose5-phosphate | cytosol | 1.1.1.44 | AE015928_1_1257 | -
beta-D-Glucose-6-phosphate:NADP+ 1-oxoreductase | NADP + beta-D-Glucose 6-phosphate ⇌ H+ + NADPH + 6-phospho-D-glucono-1-5-lactone | cytosol | 1.1.1.49 | AE015928_1_1256 | -
D-glucose-6-phosphate:NADP+ 1-oxidoreductase | NADP + 6-O-phosphonato-alpha-D-glucopyranose ⇌ H+ + NADPH + 6-phospho-D-glucono-1-5-lactone | cytosol | 1.1.1.49 | AE015928_1_1256 | -